AGORA2 Streptococcus agalactiae GB00874: Arginine and proline metabolism
Organism: Streptococcus agalactiae GB00874
18 reactions and 28 genes.

reaction | equation | compartment | EC | gene rule | PMID
1-Pyrroline-4-hydroxy-2-carboxylate aminohydrolase (decyclizing) | 1-Pyrroline-4-hydroxy-2-carboxylate + H2O + H+ <=> 2,5-Dioxopentanoate + Ammonium | cytosol | 3.5.4.22 | SAG0343_RS115510 | -
5-deoxyadenosine nuclosidase | 5-Deoxyadenosine + H2O => 5-deoxyribose + Adenine | cytosol | - | - | -
Adenosylmethionine Decarboxylase | S-Adenosyl-L-methionine + H+ => S-Adenosylmethioninamine + CO2 | cytosol | 4.1.1.50 | - | -
L-Arginine:glycine amidinotransferase | 4-Aminobutanoate + L-arginine <=> 4-Guanidinobutanoate + Ornithine | cytosol | - | SAG0343_RS114175 or fsa [WP_000873297.1] or SAG0343_RS116445 or SAG0343_RS114540 | -
ornithine transaminase | 2-Oxoglutarate + Ornithine => L-Glutamate 5-semialdehyde + L-glutamate | cytosol | 2.6.1.13 | - | -
glutamate 5-kinase | ATP + L-glutamate => ADP + L-Glutamate 5-phosphate | cytosol | 2.7.2.11 | 1154934.3.1202.peg | -
Arginine deiminase | L-arginine + H2O => L-citrulline + Ammonium | cytosol | 3.5.3.6 | (WP_000194844.1 or SAG0343_RS118810) or (WP_000194844.1 or SAG0343_RS118810) | -
Carbamate kinase | ATP + CO2 + Ammonium <=> ADP + Carbamoyl phosphate + 2 H+ | cytosol | 2.7.2.2 | SAG0343_RS118790 or arcC [WP_000237847.1] or WP_001074358.1 or SAG0343_RS119090 | -
N-acetylornithine carbamoyltransferase | N(2)-acetyl-L-ornithine + Carbamoyl phosphate => N-Acetyl-L-citrulline + phosphate | cytosol | 2.1.3.9 | SAG0343_RS116190 or QOR44_RS01290 [WP_001203821.1] or QOR44_RS01285 [WP_000203489.1] or SAG0343_RS114170 or WP_000141743.1 or tkt [WP_000141866.1] | -
Creatinine iminohydrolase | creatinine + H2O + H+ <=> N-Methylhydantoin + Ammonium | cytosol | - | SAG0343_RS115500 | -
L-Erythro-4-Hydroxyglutamate:2-Oxoglutarate Aminotransferase | 2-Oxoglutarate + erythro-4-hydroxy-L-glutamate(1-) => 4-hydroxy-2-oxoglutarate(2-) + L-glutamate | cytosol | 2.6.1.1 | QOR44_RS02875 [WP_000221826.1] or SAG0343_RS113170 | -
2-dehydro-3-deoxy-phosphogluconate aldolase | 4-hydroxy-2-oxoglutarate(2-) <=> glyoxylate + Pyruvate | cytosol | 4.1.2.14 | ((SAG0343_RS113655 or SAG0343_RS115735) and (SAG0343_RS115735 or SAG0343_RS113655)) or (SAG0343_RS115735 or SAG0343_RS113655) | -
gamma-glutamyl-gamma aminobutyric acid dehydrogenase | gamma-glutamyl-gamma-butyraldehyde + H2O + NADP+ <=> gamma-glutamyl-gamma aminobutyric acid + 2 H+ + NADPH | cytosol | 1.2.1.- | WP_000542448.1 or SAG0343_RS117585 | -
Gamma-glutamyl-gamma aminobutyric acid dehydrogenase, NAD | gamma-glutamyl-gamma-butyraldehyde + H2O + NAD+ <=> gamma-glutamyl-gamma aminobutyric acid + 2 H+ + NADH | cytosol | 1.2.1.- | WP_000542448.1 or SAG0343_RS117585 | -
methylthioadenosine nucleosidase | 5-Methylthioadenosine + H2O => 5-Methylthio-D-ribose + Adenine | cytosol | 3.2.2.16 | SAG0343_RS120725 and SAG0343_RS120725 | -
L-ProlineNADP+ 5-oxidoreductase | NADP+ + L-proline <=> 1-Pyrroline-5-carboxylate + 2 H+ + NADPH | cytosol | 1.5.1.2 | SAG0343_RS119730 or WP_001865901.1 | -
L-ProlineNAD+ 5-Oxidoreductase | NAD+ + L-proline => 1-Pyrroline-5-carboxylate + 2 H+ + NADH | cytosol | 1.5.1.2, 1.5.99.8 | SAG0343_RS119730 or WP_001865901.1 | -
Succinylarginine dihydrolase | 2 H2O + 2 H+ + N2-Succinyl-L-arginine => CO2 + 2 Ammonium + N2-Succinyl-L-ornithine | cytosol | 2.6.1.69 | SAG0343_RS118810 or WP_000194844.1 | -

Genes: SAG0343_RS115510, SAG0343_RS116190, QOR44_RS01290, QOR44_RS01285, SAG0343_RS114170, WP_000141743.1, tkt, SAG0343_RS114175, fsa, SAG0343_RS116445, SAG0343_RS114540, WP_000194844.1, SAG0343_RS118810, SAG0343_RS118790, arcC, WP_001074358.1, SAG0343_RS119090, SAG0343_RS115500, SAG0343_RS113655, SAG0343_RS115735, QOR44_RS02875, SAG0343_RS113170, WP_000542448.1, SAG0343_RS117585, 1154934.3.1202.peg, SAG0343_RS120725, SAG0343_RS119730, WP_001865901.1